BiGGr 300267_13: genome-scale metabolic model of Shigella dysenteriae Sd197 (genome 300267.13)
A strain model in the BiGGr repository.

The model has 2731 reactions, 1942 metabolites and 1305 genes. Metabolites by compartment: cytosol 1133, periplasm 467, extracellular space 342.

Subsystems (reactions, genes):
- Transport, Inner Membrane: 365, 232
- Extracellular exchange: 331, 0
- Transport, Outer Membrane Porin: 275, 5
- Glycerophospholipid Metabolism: 246, 27
- Alternate Carbon Metabolism: 233, 138
- Cofactor and Prosthetic Group Biosynthesis: 221, 178
- Nucleotide Salvage Pathway: 150, 95
- Cell Envelope Biosynthesis: 138, 51
- Inorganic Ion Transport and Metabolism: 118, 79
- Lipopolysaccharide Biosynthesis / Recycling: 72, 46
- Transport, Outer Membrane: 58, 20
- Oxidative Phosphorylation: 52, 97
- Membrane Lipid Metabolism: 43, 16
- Arginine and Proline Metabolism: 39, 38
- Murein Recycling: 38, 40
- Purine and Pyrimidine Biosynthesis: 29, 24
- Unassigned: 26, 33
- Tyrosine, Tryptophan, and Phenylalanine Metabolism: 24, 24
- Glycolysis/Gluconeogenesis: 23, 39
- Threonine and Lysine Metabolism: 20, 26
- Glycine and Serine Metabolism: 19, 19
- Methionine Metabolism: 19, 19
- Reactions with no subsystem: 18, 39
- Nitrogen Metabolism: 17, 11
- Valine, Leucine, and Isoleucine Metabolism: 16, 16
- Murein Biosynthesis: 15, 19
- Citric Acid Cycle: 14, 19
- Cysteine Metabolism: 14, 26
- Pentose Phosphate Pathway: 12, 12
- Pyruvate Metabolism: 10, 18
- Histidine Metabolism: 10, 9
- Alanine and Aspartate Metabolism: 9, 13
- Methylglyoxal Metabolism: 9, 10
- Folate Metabolism: 9, 10
- Anaplerotic Reactions: 8, 10
- Metabolite Repair: 8, 2
- Glutamate Metabolism: 6, 9
- Intracellular demand: 6, 0
- Glyoxylate Metabolism: 5, 4
- Biomass and maintenance functions: 4, 1
- tRNA Charging: 1, 1
- Lipopolysaccharide Biosynthesis Recycling: 1, 1

Biomass reaction Biomass reaction: 0.000223 (6R)-10-formyltetrahydrofolate(2-) [cytosol] + 2.6e-05 di-mu-sulfido-diiron(2+) [cytosol] + 0.000223 3-(all-trans-octaprenyl)benzene-1,2-diol [cytosol] + 0.00026 tetra-mu3-sulfido-tetrairon(2+) [cytosol] + 0.000223 Flavin adenine dinucleotide oxidized [cytosol] + 0.013894 Two disacharide linked murein units, pentapeptide crosslinked tetrapeptide (A2pm->D-ala) (middle of chain) [periplasm] + 0.075214 Phosphatidylethanolamine (dihexadec-9enoyl, n-C16:1) [periplasm] + 0.513689 L-alanine [cytosol] + 0.000223 (S)-S-adenosyl-L-methionine [cytosol] + 0.295792 L-argininium(1+) [cytosol] + 0.241055 L-asparagine [cytosol] + 0.241055 L-aspartate(1-) [cytosol] + 75.5522 ATP(4-) [cytosol] + 2e-06 biotinate [cytosol] + 0.005205 calcium(2+) [cytosol] + 0.005205 chloride [cytosol] + 0.000576 coenzyme A(4-) [cytosol] + 2.5e-05 cobalt(2+) [cytosol] + 0.133508 CTP(4-) [cytosol] + 0.000709 copper(2+) [cytosol] + 0.09158 L-cysteine zwitterion [cytosol] + 0.026166 dATP(4-) [cytosol] + 0.027017 dCTP(4-) [cytosol] + 0.027017 dGTP(4-) [cytosol] + 0.026166 dTTP(4-) [cytosol] + 0.006715 iron(2+) [cytosol] + 0.007808 iron(3+) [cytosol] + 0.26316 L-glutamine [cytosol] + 0.26316 L-glutamate(1-) [cytosol] + 0.612638 glycine [cytosol] + 0.215096 GTP(4-) [cytosol] + 70.0288 water [cytosol] + 0.094738 L-histidine zwitterion [cytosol] + 0.290529 L-isoleucine zwitterion [cytosol] + 0.195193 potassium(1+) [cytosol] + 0.019456 (KDO)2-lipid IVA(6-) [extracellular space] + 0.450531 L-leucine zwitterion [cytosol] + 0.343161 L-lysinium(1+) [cytosol] + 0.153686 L-methionine [cytosol] + 0.008675 magnesium(2+) [cytosol] + 0.000223 (6R)-5,10-methylenetetrahydrofolate(2-) [cytosol] + 0.000691 manganese(2+) [cytosol] + 7e-06 molybdate [cytosol] + 0.001831 NAD(1-) [cytosol] + 0.000447 NADP(3-) [cytosol] + 0.013013 ammonium [cytosol] + 0.000323 nickel(2+) [cytosol] + 0.063814 1,2-dihexadecanoyl-sn-glycero-3-phosphoethanolamine zwitterion [periplasm] + 0.185265 L-phenylalanine zwitterion [cytosol] + 0.000223 ferroheme b(2-) [cytosol] + 0.221055 L-proline [cytosol] + 0.000223 pyridoxal 5'-phosphate(2-) [cytosol] + 0.000223 riboflavin [cytosol] + 0.215792 L-serine [cytosol] + 0.000223 siroheme(8-) [cytosol] + 0.004338 sulfate [cytosol] + 9.8e-05 succinyl-CoA(5-) [cytosol] + 0.000223 (6S)-5,6,7,8-tetrahydrofolate(2-) [cytosol] + 0.000223 thiamine(1+) diphosphate(3-) [cytosol] + 0.253687 L-threonine zwitterion [cytosol] + 0.056843 L-tryptophan zwitterion [cytosol] + 0.137896 L-tyrosine [cytosol] + 5.5e-05 ditrans,polycis-undecaprenyl diphosphate(3-) [cytosol] + 0.144104 UTP(4-) [cytosol] + 0.423162 L-valine zwitterion [cytosol] + 0.000341 zinc(2+) [cytosol] => 75.3772 ADP(3-) [cytosol] + 75.3772 hydron [cytosol] + 75.3732 hydrogenphosphate [cytosol] + 0.773903 diphosphate(3-) [cytosol]

Biomass reaction Biomass reaction: 0.000223 (6R)-10-formyltetrahydrofolate(2-) [cytosol] + 0.000223 2-demethylmenaquinol-8 [cytosol] + 2.5e-05 di-mu-sulfido-diiron(2+) [cytosol] + 0.000248 tetra-mu3-sulfido-tetrairon(2+) [cytosol] + 0.000223 5-Methyltetrahydrofolate [cytosol] + 0.002944 Cardiolipin (tetrahexadecanoyl, n-C16:0) [periplasm] + 0.00229 Cardiolipin (tetrahexadec-9-enoyl, n-C16:1) [periplasm] + 0.00118 Cardiolipin (tetraoctadec-11-enoyl, n-C18:1) [periplasm] + 0.008151 Core oligosaccharide lipid A [extracellular space] + 0.000223 Flavin adenine dinucleotide oxidized [cytosol] + 0.154187 Glycogen [cytosol] + 3e-06 Lipoate (protein bound) [cytosol] + 7e-06 Molybdopterin cytosine dinucleotide [cytosol] + 7e-06 Molybdopterin guanine dinucleotide [cytosol] + 0.001345 Two linked disacharide tripeptide murein units (uncrosslinked, middle of chain) [periplasm] + 0.000605 Two disacharide linked murein units, tripeptide crosslinked tetrapeptide (A2pm->D-ala) (middle of chain) [periplasm] + 0.005381 Two linked disacharide tetrapeptide murein units (uncrosslinked, middle of chain) [periplasm] + 0.005448 Two disacharide linked murein units, tetrapeptide corsslinked tetrapeptide (A2pm->D-ala) (middle of chain) [periplasm] + 0.000673 Three disacharide linked murein units (tetrapeptide crosslinked tetrapeptide (A2pm->D-ala) & tetrapeptide corsslinked tetrapeptide (A2pm->D-ala)) (middle of chain) [periplasm] + 0.03435 Phosphatidylethanolamine (dihexadec-9enoyl, n-C16:1) [periplasm] + 0.017704 Phosphatidylethanolamine (dioctadec-11-enoyl, n-C18:1) [periplasm] + 0.010599 Phosphatidylglycerol (dihexadecanoyl, n-C16:0) [periplasm] + 0.008244 Phosphatidylglycerol (dihexadec-9-enoyl, n-C16:1) [periplasm] + 0.004249 Phosphatidylglycerol (dioctadec-11-enoyl, n-C18:1) [periplasm] + 0.000279 acetyl-CoA(4-) [cytosol] + 0.000223 cobamamide [cytosol] + 0.499149 L-alanine [cytosol] + 0.000223 (S)-S-adenosyl-L-methionine [cytosol] + 0.28742 L-argininium(1+) [cytosol] + 0.234232 L-asparagine [cytosol] + 0.234232 L-aspartate(1-) [cytosol] + 75.5522 ATP(4-) [cytosol] + 2e-06 biotinate [cytosol] + 0.004952 calcium(2+) [cytosol] + 0.000223 chorismate(2-) [cytosol] + 0.004952 chloride [cytosol] + 0.000168 coenzyme A(4-) [cytosol] + 2.4e-05 cobalt(2+) [cytosol] + 0.129799 CTP(4-) [cytosol] + 0.000674 copper(2+) [cytosol] + 0.088988 L-cysteine zwitterion [cytosol] + 0.024805 dATP(4-) [cytosol] + 0.025612 dCTP(4-) [cytosol] + 0.025612 dGTP(4-) [cytosol] + 0.024805 dTTP(4-) [cytosol] + 0.000223 enterobactin [cytosol] + 0.006388 iron(2+) [cytosol] + 0.007428 iron(3+) [cytosol] + 0.255712 L-glutamine [cytosol] + 0.255712 L-glutamate(1-) [cytosol] + 0.595297 glycine [cytosol] + 0.000223 glutathionate(1-) [cytosol] + 0.209121 GTP(4-) [cytosol] + 70.0288 water [cytosol] + 0.000223 ferroheme o(2-) [cytosol] + 0.092056 L-histidine zwitterion [cytosol] + 0.282306 L-isoleucine zwitterion [cytosol] + 0.18569 potassium(1+) [cytosol] + 0.437778 L-leucine zwitterion [cytosol] + 0.333448 L-lysinium(1+) [cytosol] + 3.1e-05 malonyl-CoA(5-) [cytosol] + 0.149336 L-methionine [cytosol] + 0.008253 magnesium(2+) [cytosol] + 0.000223 (6R)-5,10-methylenetetrahydrofolate(2-) [cytosol] + 0.000658 manganese(2+) [cytosol] + 7e-06 molybdate [cytosol] + 0.000223 menaquinol-8 [cytosol] + 0.001787 NAD(1-) [cytosol] + 4.5e-05 NADH(2-) [cytosol] + 0.000112 NADP(3-) [cytosol] + 0.000335 NADPH(4-) [cytosol] + 0.012379 ammonium [cytosol] + 0.000307 nickel(2+) [cytosol] + 0.044164 1,2-dihexadecanoyl-sn-glycero-3-phosphoethanolamine zwitterion [periplasm] + 0.180021 L-phenylalanine zwitterion [cytosol] + 0.000223 ferroheme b(2-) [cytosol] + 0.214798 L-proline [cytosol] + 0.03327 1,4-butanediammonium [cytosol] + 0.000223 pyridoxal 5'-phosphate(2-) [cytosol] + 0.000223 ubiquinol-8 [cytosol] + 0.000223 riboflavin [cytosol] + 0.209684 L-serine [cytosol] + 0.000223 siroheme(8-) [cytosol] + 0.004126 sulfate [cytosol] + 0.006744 spermidine(3+) [cytosol] + 9.8e-05 succinyl-CoA(5-) [cytosol] + 0.000223 (6S)-5,6,7,8-tetrahydrofolate(2-) [cytosol] + 0.000223 thiamine(1+) diphosphate(3-) [cytosol] + 0.246506 L-threonine zwitterion [cytosol] + 0.055234 L-tryptophan zwitterion [cytosol] + 0.133993 L-tyrosine [cytosol] + 5.5e-05 ditrans,polycis-undecaprenyl diphosphate(3-) [cytosol] + 0.140101 UTP(4-) [cytosol] + 0.411184 L-valine zwitterion [cytosol] + 0.000324 zinc(2+) [cytosol] => 75.3772 ADP(3-) [cytosol] + 75.3772 hydron [cytosol] + 75.3732 hydrogenphosphate [cytosol] + 0.749831 diphosphate(3-) [cytosol]